Aminosugar metabolism in Lactobacillus paracasei CRF28
Subsystem of AGORA2 Lactobacillus paracasei CRF28, a genome-scale metabolic model of Lactobacillus paracasei CRF28, version 2.01. It holds 13 reactions and 22 genes.
Reactions are grouped by the subsystem they have in other AGORA2 strains.

1. Phosphoacetylglucosamine Mutase (ACGAMPM), EC 5.4.2.3
   N-acetyl-D-glucosamine 6-phosphate(2-) <-> N-Acetyl-D-glucosamine 1-phosphate  (cytoplasm)
   Genes: WP_003577427.1 or LCACRF28_RS12615
   MetaNetX MNXR95250

2. UDP-N-Acetylglucosamine Diphosphorylase (UAGDP), EC 2.7.7.23
   N-Acetyl-D-glucosamine 1-phosphate + H+ + UTP -> Diphosphate + UDP-N-acetyl-alpha-D-glucosamine(2-)  (cytoplasm)
   Genes: 1051654.3.2705_5_4.peg
   MetaNetX MNXR105033

3. UDP-N-acetylglucosamine 2-epimerase (UAG2E), EC 5.1.3.14
   UDP-N-acetyl-alpha-D-glucosamine(2-) <-> UDP-N-acetyl-D-mannosamine  (cytoplasm)
   MetaNetX MNXR55976

4. beta-1,4-N-acetylmannosaminyltransferase (UACMAMAT), EC 2.4.1.187
   UDP-N-acetyl-D-mannosamine + Undecaprenyl diphospho N-acetyl-glucosamine <-> N-Acetyl-beta-D-mannosaminyl-1,4-N-acetyl-D- glucosaminyldiphosphoundecaprenol + H+ + UDP  (cytoplasm)
   MetaNetX MNXR71097

5. UDP-N-Acetylglucosamine 4-Epimerase (UAG4E), EC 5.1.3.7
   UDP-N-acetyl-alpha-D-glucosamine(2-) <-> UDP-N-acetyl-D-galactosamine(2-)  (cytoplasm)
   Genes: LCACRF28_RS11055 or WP_003563715.1 or WP_003585177.1 or LCACRF28_RS04340
   MetaNetX MNXR55978

6. UDP-N-acetylglucosamine 1-carboxyvinyltransferase (EC 2.5.1.7) (UAGCVT_r)
   Phosphoenolpyruvate + UDP-N-acetyl-alpha-D-glucosamine(2-) <-> phosphate + UDP-N-acetyl-3-O-(1-carboxyvinyl)-D-glucosamine  (cytoplasm)
   Genes: LCACRF28_RS02050 or WP_003567689.1
   MetaNetX MNXR55980

7. N-Acetylglucosamine-6-Phosphate Deacetylase (AGDC), EC 3.5.1.25
   N-acetyl-D-glucosamine 6-phosphate(2-) + H2O -> Acetate + D-Glucosamine 6-phosphate  (cytoplasm)
   Genes: WP_003584881.1 or LCACRF28_RS12535 or LCACRF28_RS05275 or WP_003583074.1
   Rhea 22939; KEGG R02059; MetaNetX MNXR95528

8. Glucosamine-6-Phosphate Deaminase (G6PDA), EC 3.5.99.6
   D-Glucosamine 6-phosphate + H2O -> D-Fructose 6-phosphate + Ammonium  (cytoplasm)
   Genes: LCACRF28_RS00325 or WP_003571992.1
   Rhea 12175; KEGG R00765; MetaNetX MNXR99905

9. Glutamine-Fructose-6-Phosphate Transaminase (GF6PTA), EC 2.6.1.16
   D-Fructose 6-phosphate + L-glutamine -> D-Glucosamine 6-phosphate + L-glutamate  (cytoplasm)
   Genes: 1051654.3.955.peg
   MetaNetX MNXR100107

10. Hexosaminidase (AHEXASE3), EC 3.2.1.52
   N,N-diacetylchitobiose + H2O <-> 2 N-acetyl-D-glucosamine  (cytoplasm)
   Genes: WP_003583070.1 or LCACRF28_RS12555
   MetaNetX MNXR5635

11. N-Acetyl-D-Mannosamine Kinase (AMANK), EC 2.7.1.60
   N-acetyl-D-mannosamine + ATP -> N-acetyl-D-mannosamine 6-phosphate(2-) + ADP + H+  (cytoplasm)
   Genes: LCACRF28_RS01585 or WP_003585747.1
   Rhea 25256; KEGG R02705; MetaNetX MNXR95805

12. UDPglucosamine 4-epimerase (G4E)
   UDP-glucosamine <-> UDP-galactosamine  (cytoplasm)
   Genes: LCACRF28_RS04340 or WP_003585177.1 or LCACRF28_RS11055 or WP_003563715.1

13. UDPgalactopyranose mutase (UDPGALM), EC 5.4.99.9
   UDP-D-galactose(2-) -> UDP-D-galacto-1,4-furanose  (cytoplasm)
   Genes: WP_003585206.1 or LCACRF28_RS04230
   MetaNetX MNXR55999